One subsystem of KBase model GCF_000830005.1, a genome-scale metabolic model of Streptomyces vietnamensis: 5 reactions and 12 genes.
The model file names no subsystems; reactions are grouped by the subsystem or pathway that their identifiers have in BiGG, VMH, KEGG or MetaCyc, so a group may be only a fragment of its pathway.

1. (S)-3-Hydroxybutanoyl-CoA:NADP+ oxidoreductase, EC 1.1.1.157
   NADP + (S)-3-Hydroxybutyryl-CoA <-> NADPH + H+ + Acetoacetyl-CoA  (cytosol)
   Genes: SVTN_RS04590 and SVTN_RS07370 and SVTN_RS30770 and SVTN_RS36680 and SVTN_RS25970

2. Protocatechuate:oxygen 3,4-oxidoreductase (decyclizing), EC 1.13.11.3
   O2 + Protocatechuate -> 2 H+ + 3-Carboxy-cis,cis-muconate  (cytosol)
   Genes: SVTN_RS37080 or SVTN_RS37075

3. 2-Carboxy-2,5-dihydro-5-oxofuran-2-acetate lyase (decyclizing), EC 5.5.1.2
   4-Carboxymuconolactone <-> H+ + 3-Carboxy-cis,cis-muconate  (cytosol)
   Genes: SVTN_RS37085

4. 4-Carboxymuconolactone carboxy-lyase, EC 4.1.1.44
   H+ + 4-Carboxymuconolactone -> CO2 + 3-oxoadipate-enol-lactone  (cytosol)
   Genes: SVTN_RS37090

5. 4-Carboxymethylbut-3-en-4-olide enol-lactonohydrolase, EC 3.1.1.24
   H2O + 3-oxoadipate-enol-lactone -> H+ + 3-Oxoadipate  (cytosol)
   Genes: SVTN_RS30520 and SVTN_RS23515 and SVTN_RS32170 and SVTN_RS37090

Subsystem: Benzoate degradation